Pathway: Oxidative phosphorylation - Staphylococcus aureus subsp. aureus Z172 (MRSA/VISA)
KEGG pathway sauz00190
Organism: Staphylococcus aureus subsp. aureus Z172 (MRSA/VISA) (Prokaryotes > Bacteria > Bacilli > Staphylococcus)
Derived from the reference map by orthology, which does not show that the pathway is active here.
Class: Metabolism > Energy metabolism

## Reactions
  Succinate + Quinone => Fumarate + Hydroquinone. Quinone + Succinate <=> Hydroquinone + Fumarate (R02164, EC 1.3.5.1). Catalysed by succinate dehydrogenase flavoprotein subunit: sdhA (SAZ172_1147); succinate dehydrogenase iron-sulfur subunit: sdhB (SAZ172_1148); succinate dehydrogenase cytochrome b subunit: sdhC (SAZ172_1146).

## Other genes on the map
  SAZ172_0882: NADH dehydrogenase [K03885; EC 1.6.5.9]
  ctaB (SAZ172_1055): Heme O synthase, protoheme IX farnesyltransferase COX10-CtaB [K02257; EC 2.5.1.141]
  ctaA (SAZ172_1054): Heme A synthase, cytochrome oxidase biogenesis protein Cox15-CtaA [K02259; EC 1.17.99.9]
  qoxD (SAZ172_0998): quinol oxidase polypeptide IV QoxD [K02829; EC 7.1.1.5]
  qoxC (SAZ172_0999): quinol oxidase polypeptide III QoxC [K02828; EC 7.1.1.5]
  qoxB (SAZ172_1000): quinol oxidase polypeptide I QoxB [K02827; EC 7.1.1.5]
  qoxA (SAZ172_1001): quinol oxidase polypeptide II QoxA [K02826; EC 7.1.1.5]
  SAZ172_1025: Cytochrome d ubiquinol oxidase subunit I [K00425; EC 7.1.1.7]
  SAZ172_1026: Cytochrome d ubiquinol oxidase subunit II [K00426; EC 7.1.1.7]
  atpA (SAZ172_2209): ATP synthase alpha chain [K02111; EC 7.1.2.2, 7.2.2.1]
  atpD (SAZ172_2207): ATP synthase beta chain [K02112; EC 7.1.2.2, 7.2.2.1]
  atpG (SAZ172_2208): ATP synthase gamma chain [K02115]
  atpH (SAZ172_2210): ATP synthase delta chain [K02113]
  atpC (SAZ172_2206): ATP synthase epsilon chain [K02114]
  atpB (SAZ172_2213): ATP synthase A chain [K02108]
  atpF (SAZ172_2211): ATP synthase B chain [K02109]
  atpE (SAZ172_2212): ATP synthase C chain [K02110]
  ppaC (SAZ172_1932): Manganese-dependent inorganic pyrophosphatase [K15986; EC 3.6.1.1]
  SAZ172_0879: NADH dehydrogenase

## Modules complete in this genome
  Cytochrome aa3-600 menaquinol oxidase (M00416)
  F-type ATPase, prokaryotes and chloroplasts (M00157)
